Generic genome-scale metabolic model of Homo sapiens (QuantitativeBiology/ai-hackathon-humangem): Fatty acid biosynthesis (odd-chain)
Organism: Homo sapiens
29 reactions and 1 gene.

1. fatty acid synthase ([ACP]) (MAR02227), EC 2.3.1.85
   [ACP] + propanoyl-CoA => CoA + propanoyl-[ACP]  (cytosol)
   Genes: FASN

2. fatty acid synthase (malonyl-[ACP]) (MAR02228), EC 2.3.1.85
   H+ + malonyl-[ACP] + propanoyl-[ACP] => [ACP] + 3-oxopentanoyl-[ACP] + CO2  (cytosol)
   Genes: FASN

3. fatty acid synthase (3-oxopentanoyl-[ACP]) (MAR02229), EC 2.3.1.85
   3-oxopentanoyl-[ACP] + H+ + NADPH => 3-hydroxypentanoyl-[ACP] + NADP+  (cytosol)
   Genes: FASN

4. fatty acid synthase (3-hydroxypentanoyl-[ACP]) (MAR02230), EC 2.3.1.85
   3-hydroxypentanoyl-[ACP] => (2E)-pentenoyl-[ACP] + H2O  (cytosol)
   Genes: FASN

5. fatty acid synthase ((2E)-pentenoyl-[ACP]) (MAR02231), EC 2.3.1.85
   (2E)-pentenoyl-[ACP] + H+ + NADPH => NADP+ + pentanoyl-[ACP]  (cytosol)
   Genes: FASN

6. fatty acid synthase (malonyl-[ACP]) (MAR02232), EC 2.3.1.85
   H+ + malonyl-[ACP] + pentanoyl-[ACP] => [ACP] + 3-oxoheptanoyl-[ACP] + CO2  (cytosol)
   Genes: FASN

7. fatty acid synthase (3-oxoheptanoyl-[ACP]) (MAR02233), EC 2.3.1.85
   3-oxoheptanoyl-[ACP] + H+ + NADPH => 3-hydroxyheptanoyl-[ACP] + NADP+  (cytosol)
   Genes: FASN

8. fatty acid synthase (3-hydroxyheptanoyl-[ACP]) (MAR02234), EC 2.3.1.85
   3-hydroxyheptanoyl-[ACP] => (2E)-heptenoyl-[ACP] + H2O  (cytosol)
   Genes: FASN

9. fatty acid synthase ((2E)-heptenoyl-[ACP]) (MAR02235), EC 2.3.1.85
   (2E)-heptenoyl-[ACP] + H+ + NADPH => heptanoyl-[ACP] + NADP+  (cytosol)
   Genes: FASN

10. fatty acid synthase (heptanoyl-[ACP]) (MAR02236), EC 2.3.1.85
   H+ + heptanoyl-[ACP] + malonyl-[ACP] => [ACP] + 3-oxononanoyl-[ACP] + CO2  (cytosol)
   Genes: FASN

11. fatty acid synthase (3-oxononanoyl-[ACP]) (MAR02237), EC 2.3.1.85
   3-oxononanoyl-[ACP] + H+ + NADPH => 3-hydroxynonanoyl-[ACP] + NADP+  (cytosol)
   Genes: FASN

12. fatty acid synthase (3-hydroxynonanoyl-[ACP]) (MAR02238), EC 2.3.1.85
   3-hydroxynonanoyl-[ACP] => (2E)-nonenoyl-[ACP] + H2O  (cytosol)
   Genes: FASN

13. fatty acid synthase ((2E)-nonenoyl-[ACP]) (MAR02239), EC 2.3.1.85
   (2E)-nonenoyl-[ACP] + H+ + NADPH => NADP+ + nonanoyl-[ACP]  (cytosol)
   Genes: FASN

14. fatty acid synthase (malonyl-[ACP]) (MAR02240), EC 2.3.1.85
   H+ + malonyl-[ACP] + nonanoyl-[ACP] => [ACP] + 3-oxoundecanoyl-[ACP] + CO2  (cytosol)
   Genes: FASN

15. fatty acid synthase (3-oxoundecanoyl-[ACP]) (MAR02241), EC 2.3.1.85
   3-oxoundecanoyl-[ACP] + H+ + NADPH => 3-hydroxyundecanoyl-[ACP] + NADP+  (cytosol)
   Genes: FASN

16. fatty acid synthase (3-hydroxyundecanoyl-[ACP]) (MAR02242), EC 2.3.1.85
   3-hydroxyundecanoyl-[ACP] => (2E)-undecenoyl-[ACP] + H2O  (cytosol)
   Genes: FASN

17. fatty acid synthase ((2E)-undecenoyl-[ACP]) (MAR02243), EC 2.3.1.85
   (2E)-undecenoyl-[ACP] + H+ + NADPH => NADP+ + undecanoyl-[ACP]  (cytosol)
   Genes: FASN

18. fatty acid synthase (malonyl-[ACP]) (MAR02244), EC 2.3.1.85
   H+ + malonyl-[ACP] + undecanoyl-[ACP] => [ACP] + 3-oxotridecanoyl-[ACP] + CO2  (cytosol)
   Genes: FASN

19. fatty acid synthase (3-oxotridecanoyl-[ACP]) (MAR02245), EC 2.3.1.85
   3-oxotridecanoyl-[ACP] + H+ + NADPH => 3-hydroxytridecanoyl-[ACP] + NADP+  (cytosol)
   Genes: FASN

20. fatty acid synthase (3-hydroxytridecanoyl-[ACP]) (MAR02246), EC 2.3.1.85
   3-hydroxytridecanoyl-[ACP] => (2E)-tridecenoyl-[ACP] + H2O  (cytosol)
   Genes: FASN

21. fatty acid synthase ((2E)-tridecenoyl-[ACP]) (MAR02247), EC 2.3.1.85
   (2E)-tridecenoyl-[ACP] + H+ + NADPH => NADP+ + tridecanoyl-[ACP]  (cytosol)
   Genes: FASN

22. fatty acid synthase (malonyl-[ACP]) (MAR02249), EC 2.3.1.85
   H+ + malonyl-[ACP] + tridecanoyl-[ACP] => [ACP] + 3-oxopentadecanoyl-[ACP] + CO2  (cytosol)
   Genes: FASN

23. fatty acid synthase (3-oxopentadecanoyl-[ACP]) (MAR02250), EC 2.3.1.85
   3-oxopentadecanoyl-[ACP] + H+ + NADPH => 3-hydroxypentadecanoyl-[ACP] + NADP+  (cytosol)
   Genes: FASN

24. fatty acid synthase (3-hydroxypentadecanoyl-[ACP]) (MAR02251), EC 2.3.1.85
   3-hydroxypentadecanoyl-[ACP] => (2E)-pentadecenoyl-[ACP] + H2O  (cytosol)
   Genes: FASN

25. fatty acid synthase ((2E)-pentadecenoyl-[ACP]) (MAR02252), EC 2.3.1.85
   (2E)-pentadecenoyl-[ACP] + H+ + NADPH => NADP+ + pentadecanoyl-[ACP]  (cytosol)
   Genes: FASN

26. fatty acid synthase (malonyl-[ACP]) (MAR02254), EC 2.3.1.85
   H+ + malonyl-[ACP] + pentadecanoyl-[ACP] => [ACP] + 3-oxoheptadecanoyl-[ACP] + CO2  (cytosol)
   Genes: FASN

27. fatty acid synthase (3-oxoheptadecanoyl-[ACP]) (MAR02255), EC 2.3.1.85
   3-oxoheptadecanoyl-[ACP] + H+ + NADPH => 3-hydroxyheptadecanoyl-[ACP] + NADP+  (cytosol)
   Genes: FASN

28. fatty acid synthase (3-hydroxyheptadecanoyl-[ACP]) (MAR02256), EC 2.3.1.85
   3-hydroxyheptadecanoyl-[ACP] => (2E)-heptadecenoyl-[ACP] + H2O  (cytosol)
   Genes: FASN

29. fatty acid synthase ((2E)-heptadecenoyl-[ACP]) (MAR02257), EC 2.3.1.85
   (2E)-heptadecenoyl-[ACP] + H+ + NADPH => heptadecanoyl-[ACP] + NADP+  (cytosol)
   Genes: FASN